One subsystem of AGORA2 Salmonella enterica subsp enterica serovar Enteritidis str CHS4, a genome-scale metabolic model of Salmonella enterica subsp enterica serovar Enteritidis str CHS4, version 2.01: 190 reactions and 66 genes (part 2 of 2).

92. isoheptadecanoyl-phosphatidylserine decarboxylase, EC 4.1.1.65
   proton + Phosphatidylserine (15-methyl-hexadecanoyl, iso-C17) => Carbon dioxide + Phosphatidylethanolamine (15-methyl-hexadecanoyl, iso-C17)  (cytosol)
   Genes: SEEECHS4_RS27450
   MetaNetX MNXR28689

93. N-Acyl-L-amino-acid amidohydrolase
   N-Acyl-L-amino acid + Water <=> R total + proton + L-2-Amino acid  (cytosol)
   Genes: WP_001277825.1

94. 6-carboxyhexanoate-CoA ligase, EC 6.2.1.14
   ATP + Coenzyme A + Pimelate => AMP + Pimeloyl-CoA + Diphosphate  (cytosol)
   MetaNetX MNXR1141

95. diacylglycerol kinase (n-C12:0), EC 2.7.1.107
   1,2-Diacyl-sn-glycerol (didodecanoyl, n-C12:0) + ATP => ADP + proton + 1,2-didodecanoyl-sn-glycerol 3-phosphate  (cytosol)
   Genes: WP_000002900.1 or SEEECHS4_RS26920
   MetaNetX MNXR94179

96. CDP-diacylglycerol synthetase (n-C12:0), EC 2.7.7.41
   CTP + proton + 1,2-didodecanoyl-sn-glycerol 3-phosphate => CDP-1,2-didodecanoylglycerol + Diphosphate  (cytosol)
   Genes: SEEECHS4_RS24495 or WP_000922422.1
   MetaNetX MNXR68647

97. CDP-Diacylglycerol pyrophostatase (n-C12:0), EC 3.6.1.26
   CDP-1,2-didodecanoylglycerol + Water => CMP + 2 proton + 1,2-didodecanoyl-sn-glycerol 3-phosphate  (cytosol)
   Genes: SEEECHS4_RS31715 or WP_000750762.1
   MetaNetX MNXR68488

98. Phosphatidylserine syntase (n-C12:0), EC 2.7.8.8
   CDP-1,2-didodecanoylglycerol + L-serine => CMP + proton + phosphatidylserine (didodecanoyl, n-C12:0)  (cytosol)
   Genes: SEEECHS4_RS38905
   MetaNetX MNXR69812

99. Phosphatidylserine decarboxylase (n-C12:0), EC 4.1.1.65
   proton + phosphatidylserine (didodecanoyl, n-C12:0) => Carbon dioxide + phosphatidylethanolamine (didodecanoyl, n-C12:0)  (cytosol)
   Genes: SEEECHS4_RS27450
   MetaNetX MNXR84034

100. diacylglycerol kinase (n-C14:0), EC 2.7.1.107
   1,2-Diacyl-sn-glycerol (ditetradecanoyl, n-C14:0) + ATP => ADP + proton + 1,2-ditetradecanoyl-sn-glycerol 3-phosphate  (cytosol)
   Genes: WP_000002900.1 or SEEECHS4_RS26920
   MetaNetX MNXR94180

101. CDP-diacylglycerol synthetase (n-C14:0), EC 2.7.7.41
   CTP + proton + 1,2-ditetradecanoyl-sn-glycerol 3-phosphate => CDP-1,2-ditetradecanoylglycerol + Diphosphate  (cytosol)
   Genes: WP_000922422.1 or SEEECHS4_RS24495
   MetaNetX MNXR82152

102. CDP-Diacylglycerol pyrophostatase (n-C14:0), EC 3.6.1.26
   CDP-1,2-ditetradecanoylglycerol + Water => CMP + 2 proton + 1,2-ditetradecanoyl-sn-glycerol 3-phosphate  (cytosol)
   Genes: WP_000750762.1 or SEEECHS4_RS31715
   MetaNetX MNXR81884

103. Phosphatidylserine syntase (n-C14:0), EC 2.7.8.8
   CDP-1,2-ditetradecanoylglycerol + L-serine => CMP + proton + phosphatidylserine (ditetradecanoyl, n-C14:0)  (cytosol)
   Genes: SEEECHS4_RS38905
   MetaNetX MNXR69813

104. Phosphatidylserine decarboxylase (n-C14:0), EC 4.1.1.65
   proton + phosphatidylserine (ditetradecanoyl, n-C14:0) => Carbon dioxide + phosphatidylethanolamine (ditetradecanoyl, n-C14:0)  (cytosol)
   Genes: SEEECHS4_RS27450
   MetaNetX MNXR69802

105. diacylglycerol kinase (n-C14:1), EC 2.7.1.107
   1,2-Diacyl-sn-glycerol (ditetradec-7-enoyl, n-C14:1) + ATP => ADP + proton + 1,2-ditetradec-7-enoyl-sn-glycerol 3-phosphate  (cytosol)
   Genes: SEEECHS4_RS26920 or WP_000002900.1
   MetaNetX MNXR94181

106. CDP-diacylglycerol synthetase (n-C14:1), EC 2.7.7.41
   CTP + proton + 1,2-ditetradec-7-enoyl-sn-glycerol 3-phosphate => CDP-1,2-ditetradec-7-enoylglycerol + Diphosphate  (cytosol)
   Genes: SEEECHS4_RS24495 or WP_000922422.1
   MetaNetX MNXR68649

107. CDP-Diacylglycerol pyrophostatase (n-C14:1), EC 3.6.1.26
   CDP-1,2-ditetradec-7-enoylglycerol + Water => CMP + 2 proton + 1,2-ditetradec-7-enoyl-sn-glycerol 3-phosphate  (cytosol)
   Genes: SEEECHS4_RS31715 or WP_000750762.1
   MetaNetX MNXR68490

108. Phosphatidylserine syntase (n-C14:1), EC 2.7.8.8
   CDP-1,2-ditetradec-7-enoylglycerol + L-serine => CMP + proton + phosphatidylserine (ditetradec-7-enoyl, n-C14:1)  (cytosol)
   Genes: SEEECHS4_RS38905
   MetaNetX MNXR69814

109. Phosphatidylserine decarboxylase (n-C14:1), EC 4.1.1.65
   proton + phosphatidylserine (ditetradec-7-enoyl, n-C14:1) => Carbon dioxide + phosphatidylethanolamine (ditetradec-7-enoyl, n-C14:1)  (cytosol)
   Genes: SEEECHS4_RS27450
   MetaNetX MNXR94266

110. diacylglycerol kinase (n-C16:0), EC 2.7.1.107
   1,2-Diacyl-sn-glycerol (dihexadecanoyl, n-C16:0) + ATP => ADP + proton + 1,2-dihexadecanoyl-sn-glycerol 3-phosphate  (cytosol)
   Genes: WP_000002900.1 or SEEECHS4_RS26920
   MetaNetX MNXR82117

111. CDP-diacylglycerol synthetase (n-C16:0), EC 2.7.7.41
   CTP + proton + 1,2-dihexadecanoyl-sn-glycerol 3-phosphate => CDP-1,2-dihexadecanoylglycerol + Diphosphate  (cytosol)
   Genes: WP_000922422.1 or SEEECHS4_RS24495
   MetaNetX MNXR82153

112. CDP-Diacylglycerol pyrophostatase (n-C16:0), EC 3.6.1.26
   CDP-1,2-dihexadecanoylglycerol + Water => CMP + 2 proton + 1,2-dihexadecanoyl-sn-glycerol 3-phosphate  (cytosol)
   Genes: SEEECHS4_RS31715 or WP_000750762.1
   MetaNetX MNXR81885

113. Phosphatidylserine syntase (n-C16:0), EC 2.7.8.8
   CDP-1,2-dihexadecanoylglycerol + L-serine => CMP + proton + phosphatidylserine (dihexadecanoyl, n-C16:0)  (cytosol)
   Genes: SEEECHS4_RS38905
   MetaNetX MNXR69815

114. Phosphatidylserine decarboxylase (n-C16:0), EC 4.1.1.65
   proton + phosphatidylserine (dihexadecanoyl, n-C16:0) => Carbon dioxide + phosphatidylethanolamine (dihexadecanoyl, n-C16:0)  (cytosol)
   Genes: SEEECHS4_RS27450
   MetaNetX MNXR69804

115. diacylglycerol kinase (n-C16:1), EC 2.7.1.107
   1,2-Diacyl-sn-glycerol (dihexadec-9-enoyl, n-C16:1) + ATP => ADP + proton + 1,2-dihexadec-9-enoyl-sn-glycerol 3-phosphate  (cytosol)
   Genes: SEEECHS4_RS26920 or WP_000002900.1
   MetaNetX MNXR94182

116. CDP-diacylglycerol synthetase (n-C16:1), EC 2.7.7.41
   CTP + proton + 1,2-dihexadec-9-enoyl-sn-glycerol 3-phosphate => CDP-1,2-dihexadec-9-enoylglycerol + Diphosphate  (cytosol)
   Genes: SEEECHS4_RS24495 or WP_000922422.1
   MetaNetX MNXR68652

117. CDP-Diacylglycerol pyrophostatase (n-C16:1), EC 3.6.1.26
   CDP-1,2-dihexadec-9-enoylglycerol + Water => CMP + 2 proton + 1,2-dihexadec-9-enoyl-sn-glycerol 3-phosphate  (cytosol)
   Genes: SEEECHS4_RS31715 or WP_000750762.1
   MetaNetX MNXR68493

118. Phosphatidylserine syntase (n-C16:1), EC 2.7.8.8
   CDP-1,2-dihexadec-9-enoylglycerol + L-serine => CMP + proton + phosphatidylserine (dihexadec-9-enoyl, n-C16:1)  (cytosol)
   Genes: SEEECHS4_RS38905
   MetaNetX MNXR69816

119. Phosphatidylserine decarboxylase (n-C16:1), EC 4.1.1.65
   proton + phosphatidylserine (dihexadec-9-enoyl, n-C16:1) => Carbon dioxide + phosphatidylethanolamine (dihexadec-9enoyl, n-C16:1)  (cytosol)
   Genes: SEEECHS4_RS27450
   MetaNetX MNXR84036

120. diacylglycerol kinase (n-C18:0), EC 2.7.1.107
   1,2-Diacyl-sn-glycerol (dioctadecanoyl, n-C18:0) + ATP => ADP + proton + 1,2-dioctadecanoyl-sn-glycerol 3-phosphate  (cytosol)
   Genes: SEEECHS4_RS26920 or WP_000002900.1
   MetaNetX MNXR94183

121. diacylglycerol kinase (n-C18:1), EC 2.7.1.107
   1,2-Diacyl-sn-glycerol (dioctadec-11-enoyl, n-C18:1) + ATP => ADP + proton + 1,2-dioctadec-11-enoyl-sn-glycerol 3-phosphate  (cytosol)
   Genes: WP_000002900.1 or SEEECHS4_RS26920
   MetaNetX MNXR94184

122. CDP-diacylglycerol synthetase (n-C18:1), EC 2.7.7.41
   CTP + proton + 1,2-dioctadec-11-enoyl-sn-glycerol 3-phosphate => CDP-1,2-dioctadec-11-enoylglycerol + Diphosphate  (cytosol)
   Genes: SEEECHS4_RS24495 or WP_000922422.1
   MetaNetX MNXR68654

123. CDP-Diacylglycerol pyrophostatase (n-C18:1), EC 3.6.1.26
   CDP-1,2-dioctadec-11-enoylglycerol + Water => CMP + 2 proton + 1,2-dioctadec-11-enoyl-sn-glycerol 3-phosphate  (cytosol)
   Genes: WP_000750762.1 or SEEECHS4_RS31715
   MetaNetX MNXR68495

124. Phosphatidylserine syntase (n-C18:1), EC 2.7.8.8
   CDP-1,2-dioctadec-11-enoylglycerol + L-serine => CMP + proton + phosphatidylserine (dioctadec-11-enoyl, n-C18:1)  (cytosol)
   Genes: SEEECHS4_RS38905
   MetaNetX MNXR69818

125. Phosphatidylserine decarboxylase (n-C18:1), EC 4.1.1.65
   proton + phosphatidylserine (dioctadec-11-enoyl, n-C18:1) => Carbon dioxide + phosphatidylethanolamine (dioctadec-11-enoyl, n-C18:1)  (cytosol)
   Genes: SEEECHS4_RS27450
   MetaNetX MNXR69807

126. Ethanolamine-Phosphate Cytidylyltransferase, EC 2.7.7.14
   (2-Aminoethyl)phosphonate + CTP + proton => CMP-2-aminoethylphosphonate + Diphosphate  (cytosol)
   Genes: SEEECHS4_RS28235

127. Glycerophosphodiester Phosphodiesterase (Glycerophosphocholine), EC 3.1.4.2, 3.1.4.46
   sn-Glycero-3-phosphocholine + Water => Choline + Glycerol 3-phosphate + proton  (cytosol)
   Genes: (SEEECHS4_RS30675 or WP_000073555.1 or WP_000858952.1) or SEEECHS4_RS26460
   Rhea 16064; KEGG R01030; MetaNetX MNXR100410

128. Choline dehydrogenase (NADP)
   Choline + Nicotinamide adenine dinucleotide phosphate <=> betaine aldehyde + proton + Nicotinamide adenine dinucleotide phosphate - reduced  (cytosol)
   Genes: SEEECHS4_RS42195 or WP_000645184.1 or SEEECHS4_RS42965 or SEEECHS4_RS38265 or WP_000152558.1 or WP_000864924.1

129. Phosphatidylcholine:Sterol O-Acyltransferase, EC 2.3.1.43
   cholesterol + Phosphatidylcholine => lysophosphatidylcholine + cholesterol ester  (cytosol)
   Genes: SEEECHS4_RS42310 or WP_000118943.1
   Rhea 21207; KEGG R02114

130. Lysolecithin 2,3-acylmutase
   2-Acyl-Sn-Glycero-3-Phosphocholine <=> lysophosphatidylcholine  (cytosol)
   Genes: WP_000071169.1 or SEEECHS4_RS36195

131. anteisoheptadecanoyl-Diacylglycerol kinase, EC 2.7.1.107
   1,2-Dianteisoheptadecanoyl-sn-glycerol + ATP => ADP + proton + 1,2-dianteisoheptadecanoyl-sn-glycerol 3-phosphate (14-methyl-hexadecanoyl, anteiso-C17)  (cytosol)
   Genes: SEEECHS4_RS26920 or WP_000002900.1
   MetaNetX MNXR28711

132. anteisopentadecanoyl-Diacylglycerol kinase, EC 2.7.1.107
   1,2-Dianteisopentadecanoyl-sn-glycerol + ATP => ADP + proton + 1,2-dianteisopentadecanoyl-sn-glycerol 3-phosphate (12-methyl-tetradecanoyl, anteiso-C15)  (cytosol)
   Genes: SEEECHS4_RS26920 or WP_000002900.1
   MetaNetX MNXR28714

133. anteisopentadecanoyl-phosphatidate cytidylyltransferase, EC 2.7.7.41
   CTP + proton + 1,2-dianteisopentadecanoyl-sn-glycerol 3-phosphate (12-methyl-tetradecanoyl, anteiso-C15) => CDP-1,2-dianteisopentadecanoylglycerol (12-methyl-tetradecanoyl, anteiso-C15) + Diphosphate  (cytosol)
   Genes: WP_000922422.1 or SEEECHS4_RS24495
   MetaNetX MNXR80505

134. anteisopentadecanoyl-CDPdiacylglycerol-serine O-phosphatidyltransferase, EC 2.7.8.8
   CDP-1,2-dianteisopentadecanoylglycerol (12-methyl-tetradecanoyl, anteiso-C15) + L-serine => CMP + proton + Phosphatidylserine (12-methyl-tetradecanoyl, anteiso-C15)  (cytosol)
   Genes: SEEECHS4_RS38905
   MetaNetX MNXR28687

135. anteisopentadecanoyl-phosphatidylserine decarboxylase, EC 4.1.1.65
   proton + Phosphatidylserine (12-methyl-tetradecanoyl, anteiso-C15) => Carbon dioxide + Phosphatidylethanolamine (12-methyl-tetradecanoyl, anteiso-C15)  (cytosol)
   Genes: SEEECHS4_RS27450
   MetaNetX MNXR28693

136. isoheptadecanoyl-Diacylglycerol kinase, EC 2.7.1.107
   1,2-Diisoheptadecanoyl-sn-glycerol + ATP => ADP + proton + 1,2-diisoheptadecanoyl-sn-glycerol 3-phosphate (15-methyl-hexadecanoyl, iso-C17)  (cytosol)
   Genes: SEEECHS4_RS26920 or WP_000002900.1
   MetaNetX MNXR28710

137. isohexadecanoyl-Diacylglycerol kinase, EC 2.7.1.107
   1,2-Diisohexadecanoyl-sn-glycerol + ATP => ADP + proton + 1,2-diisohexadecanoyl-sn-glycerol 3-phosphate (14-methyl-pentadecanoyl, iso-C16)  (cytosol)
   Genes: WP_000002900.1 or SEEECHS4_RS26920
   MetaNetX MNXR28715

138. isohexadecanoyl-phosphatidate cytidylyltransferase, EC 2.7.7.41
   CTP + proton + 1,2-diisohexadecanoyl-sn-glycerol 3-phosphate (14-methyl-pentadecanoyl, iso-C16) => CDP-1,2-diisohexadecanoylglycerol (14-methyl-pentadecanoyl, iso-C16) + Diphosphate  (cytosol)
   Genes: SEEECHS4_RS24495 or WP_000922422.1
   MetaNetX MNXR80506

139. isohexadecanoyl-CDPdiacylglycerol-serine O-phosphatidyltransferase, EC 2.7.8.8
   CDP-1,2-diisohexadecanoylglycerol (14-methyl-pentadecanoyl, iso-C16) + L-serine => CMP + proton + Phosphatidylserine (14-methyl-pentadecanoyl, iso-C16)  (cytosol)
   Genes: SEEECHS4_RS38905
   MetaNetX MNXR28688

140. isohexadecanoyl-phosphatidylserine decarboxylase, EC 4.1.1.65
   proton + Phosphatidylserine (14-methyl-pentadecanoyl, iso-C16) => Carbon dioxide + Phosphatidylethanolamine (14-methyl-pentadecanoyl, iso-C16)  (cytosol)
   Genes: SEEECHS4_RS27450
   MetaNetX MNXR28694

141. isopentadecanoyl-Diacylglycerol kinase, EC 2.7.1.107
   1,2-Diisopentadecanoyl-sn-glycerol + ATP => ADP + proton + 1,2-diisopentadecanoyl-sn-glycerol 3-phosphate (13-methyl-tetradecanoyl, iso-C15)  (cytosol)
   Genes: WP_000002900.1 or SEEECHS4_RS26920
   MetaNetX MNXR28713

142. isopentadecanoyl-phosphatidate cytidylyltransferase, EC 2.7.7.41
   CTP + proton + 1,2-diisopentadecanoyl-sn-glycerol 3-phosphate (13-methyl-tetradecanoyl, iso-C15) => CDP-1,2-diisopentadecanoylglycerol (13-methyl-tetradecanoyl, iso-C15) + Diphosphate  (cytosol)
   Genes: SEEECHS4_RS24495 or WP_000922422.1
   MetaNetX MNXR80504

143. isopentadecanoyl-CDPdiacylglycerol-serine O-phosphatidyltransferase, EC 2.7.8.8
   CDP-1,2-diisopentadecanoylglycerol (13-methyl-tetradecanoyl, iso-C15) + L-serine => CMP + proton + Phosphatidylserine (13-methyl-tetradecanoyl, iso-C15)  (cytosol)
   Genes: SEEECHS4_RS38905
   MetaNetX MNXR28686

144. isopentadecanoyl-phosphatidylserine decarboxylase, EC 4.1.1.65
   proton + Phosphatidylserine (13-methyl-tetradecanoyl, iso-C15) => Carbon dioxide + Phosphatidylethanolamine (13-methyl-tetradecanoyl, iso-C15)  (cytosol)
   Genes: SEEECHS4_RS27450
   MetaNetX MNXR28692

145. isotetradecanoyl-Diacylglycerol kinase, EC 2.7.1.107
   1,2-Diisotetradecanoyl-sn-glycerol + ATP => ADP + proton + 1,2-diisotetradecanoyl-sn-glycerol 3-phosphate (12-methyl-tridecanoyl, iso-C14)  (cytosol)
   Genes: WP_000002900.1 or SEEECHS4_RS26920
   MetaNetX MNXR28712

146. isotetradecanoyl-phosphatidate cytidylyltransferase, EC 2.7.7.41
   CTP + proton + 1,2-diisotetradecanoyl-sn-glycerol 3-phosphate (12-methyl-tridecanoyl, iso-C14) => CDP-1,2-diisotetradecanoylglycerol (12-methyl-tridecanoyl, iso-C14) + Diphosphate  (cytosol)
   Genes: WP_000922422.1 or SEEECHS4_RS24495
   MetaNetX MNXR80503

147. isotetradecanoyl-CDPdiacylglycerol-serine O-phosphatidyltransferase, EC 2.7.8.8
   CDP-1,2-diisotetradecanoylglycerol (12-methyl-tridecanoyl, iso-C14) + L-serine => CMP + proton + Phosphatidylserine (12-methyl-tridecanoyl, iso-C14)  (cytosol)
   Genes: SEEECHS4_RS38905
   MetaNetX MNXR28685

148. isotetradecanoyl-phosphatidylserine decarboxylase, EC 4.1.1.65
   proton + Phosphatidylserine (12-methyl-tridecanoyl, iso-C14) => Carbon dioxide + Phosphatidylethanolamine (12-methyl-tridecanoyl, iso-C14)  (cytosol)
   Genes: SEEECHS4_RS27450
   MetaNetX MNXR28691

149. Lysophospholipase L1 (2-acylglycerophosphoethanolamine, n-C12:0), EC 3.1.1.5
   1-Acyl-sn-glycero-3-phosphoethanolamine (n-C12:0) + Water => laurate + sn-Glycero-3-phosphoethanolamine + proton  (cytosol)
   Genes: WP_000487682.1 or SEEECHS4_RS37015
   MetaNetX MNXR94194

150. Glycerophosphodiester phosphodiesterase (Glycerophosphoethanolamine), EC 3.1.4.46
   sn-Glycero-3-phosphoethanolamine + Water => Ethanolamine + Glycerol 3-phosphate + proton  (cytosol)
   Genes: (WP_000858952.1 or SEEECHS4_RS30675 or WP_000073555.1) or SEEECHS4_RS26460
   MetaNetX MNXR2803

151. Lysophospholipase L1 (2-acylglycerophosphoethanolamine, n-C14:0), EC 3.1.1.5
   1-Acyl-sn-glycero-3-phosphoethanolamine (n-C14:0) + Water => sn-Glycero-3-phosphoethanolamine + proton + tetradecanoate (n-C14:0)  (cytosol)
   Genes: WP_000487682.1 or SEEECHS4_RS37015
   MetaNetX MNXR3277

152. Lysophospholipase L1 (2-acylglycerophosphoethanolamine, n-C14:1), EC 3.1.1.5
   1-Acyl-sn-glycero-3-phosphoethanolamine (n-C14:1) + Water => sn-Glycero-3-phosphoethanolamine + proton + tetradecenoate (n-C14:1)  (cytosol)
   Genes: SEEECHS4_RS37015 or WP_000487682.1
   MetaNetX MNXR94195

153. Lysophospholipase L1 (2-acylglycerophosphoethanolamine, n-C16:0), EC 3.1.1.5
   1-Acyl-sn-glycero-3-phosphoethanolamine (n-C16:0) + Water => sn-Glycero-3-phosphoethanolamine + proton + Hexadecanoate (n-C16:0)  (cytosol)
   Genes: SEEECHS4_RS37015 or WP_000487682.1
   MetaNetX MNXR3279

154. Lysophospholipase L1 (2-acylglycerophosphoethanolamine, n-C16:1), EC 3.1.1.5
   1-Acyl-sn-glycero-3-phosphoethanolamine (n-C16:1) + Water => sn-Glycero-3-phosphoethanolamine + proton + Hexadecenoate (n-C16:1)  (cytosol)
   Genes: SEEECHS4_RS37015 or WP_000487682.1
   MetaNetX MNXR94196

155. Lysophospholipase L1 (2-acylglycerophosphoethanolamine, n-C18:0), EC 3.1.1.5
   1-Acyl-sn-glycero-3-phosphoethanolamine (n-C18:0) + Water => sn-Glycero-3-phosphoethanolamine + proton + octadecanoate (n-C18:0)  (cytosol)
   Genes: WP_000487682.1 or SEEECHS4_RS37015
   MetaNetX MNXR80382

156. Lysophospholipase L1 (2-acylglycerophosphoethanolamine, n-C18:1), EC 3.1.1.5
   1-Acyl-sn-glycero-3-phosphoethanolamine (n-C18:1) + Water => sn-Glycero-3-phosphoethanolamine + proton + octadecenoate (n-C18:1)  (cytosol)
   Genes: WP_000487682.1 or SEEECHS4_RS37015
   MetaNetX MNXR80383

157. Lysophospholipase L1 (2-acylglycerophosphoglycerol, n-C12:0), EC 3.1.1.5
   1-Acyl-sn-glycero-3-phosphoglycerol (n-C12:0) + Water => laurate + Glycerophosphoglycerol + proton  (cytosol)
   Genes: SEEECHS4_RS37015 or WP_000487682.1
   MetaNetX MNXR94197

158. Glycerophosphodiester phosphodiesterase (Glycerophosphoglycerol), EC 3.1.4.46
   Glycerophosphoglycerol + Water => Glycerol 3-phosphate + Glycerol + proton  (cytosol)
   Genes: (WP_000073555.1 or SEEECHS4_RS30675 or WP_000858952.1) or SEEECHS4_RS26460
   MetaNetX MNXR69183

159. Lysophospholipase L1 (2-acylglycerophosphoglycerol, n-C14:0), EC 3.1.1.5
   1-Acyl-sn-glycero-3-phosphoglycerol (n-C14:0) + Water => Glycerophosphoglycerol + proton + tetradecanoate (n-C14:0)  (cytosol)
   Genes: SEEECHS4_RS37015 or WP_000487682.1
   MetaNetX MNXR94198

160. Lysophospholipase L1 (2-acylglycerophosphoglycerol, n-C14:1), EC 3.1.1.5
   1-Acyl-sn-glycero-3-phosphoglycerol (n-C14:1) + Water => Glycerophosphoglycerol + proton + tetradecenoate (n-C14:1)  (cytosol)
   Genes: WP_000487682.1 or SEEECHS4_RS37015
   MetaNetX MNXR94199

161. Lysophospholipase L1 (2-acylglycerophosphoglycerol, n-C16:0), EC 3.1.1.5
   1-Acyl-sn-glycero-3-phosphoglycerol (n-C16:0) + Water => Glycerophosphoglycerol + proton + Hexadecanoate (n-C16:0)  (cytosol)
   Genes: SEEECHS4_RS37015 or WP_000487682.1
   MetaNetX MNXR94200

162. Lysophospholipase L1 (2-acylglycerophosphoglycerol, n-C16:1), EC 3.1.1.5
   1-Acyl-sn-glycero-3-phosphoglycerol (n-C16:1) + Water => Glycerophosphoglycerol + proton + Hexadecenoate (n-C16:1)  (cytosol)
   Genes: WP_000487682.1 or SEEECHS4_RS37015
   MetaNetX MNXR94201

163. Lysophospholipase L1 (2-acylglycerophosphoglycerol, n-C18:0), EC 3.1.1.5
   1-Acyl-sn-glycero-3-phosphoglycerol (n-C18:0) + Water => Glycerophosphoglycerol + proton + octadecanoate (n-C18:0)  (cytosol)
   Genes: SEEECHS4_RS37015 or WP_000487682.1
   MetaNetX MNXR94202

164. Lysophospholipase L1 (2-acylglycerophosphoglycerol, n-C18:1), EC 3.1.1.5
   1-Acyl-sn-glycero-3-phosphoglycerol (n-C18:1) + Water => Glycerophosphoglycerol + proton + octadecenoate (n-C18:1)  (cytosol)
   Genes: WP_000487682.1 or SEEECHS4_RS37015
   MetaNetX MNXR69346

165. Lysophospholipase L2 (2-acylglycerophosphotidate, n-C12:0), EC 3.1.1.5
   2-dodecanoyl-sn-glycerol 3-phosphate + Water => laurate + Glycerol 3-phosphate + 2 proton  (cytosol)
   Genes: WP_000487682.1 or SEEECHS4_RS37015
   MetaNetX MNXR69347

166. Lysophospholipase L2 (2-acylglycerophosphotidate, n-C14:0), EC 3.1.1.5
   2-tetradecanoyl-sn-glycerol 3-phosphate + Water => Glycerol 3-phosphate + 2 proton + tetradecanoate (n-C14:0)  (cytosol)
   Genes: SEEECHS4_RS37015 or WP_000487682.1
   MetaNetX MNXR69348

167. Lysophospholipase L2 (2-acylglycerophosphotidate, n-C14:1), EC 3.1.1.5
   2-tetradec-7-enoyl-sn-glycerol 3-phosphate + Water => Glycerol 3-phosphate + 2 proton + tetradecenoate (n-C14:1)  (cytosol)
   Genes: SEEECHS4_RS37015 or WP_000487682.1
   MetaNetX MNXR69349

168. Lysophospholipase L2 (2-acylglycerophosphotidate, n-C16:0), EC 3.1.1.5
   2-hexadecanoyl-sn-glycerol 3-phosphate + Water => Glycerol 3-phosphate + 2 proton + Hexadecanoate (n-C16:0)  (cytosol)
   Genes: WP_000487682.1 or SEEECHS4_RS37015
   MetaNetX MNXR83224

169. Lysophospholipase L2 (2-acylglycerophosphotidate, n-C16:1), EC 3.1.1.5
   2-hexadec-9-enoyl-sn-glycerol 3-phosphate + Water => Glycerol 3-phosphate + 2 proton + Hexadecenoate (n-C16:1)  (cytosol)
   Genes: SEEECHS4_RS37015 or WP_000487682.1
   MetaNetX MNXR80385

170. Lysophospholipase L2 (2-acylglycerophosphotidate, n-C18:0), EC 3.1.1.5
   2-octadecanoyl-sn-glycerol 3-phosphate + Water => Glycerol 3-phosphate + 2 proton + octadecanoate (n-C18:0)  (cytosol)
   Genes: WP_000487682.1 or SEEECHS4_RS37015
   MetaNetX MNXR83225

171. Lysophospholipase L2 (2-acylglycerophosphotidate, n-C18:1), EC 3.1.1.5
   2-octadec-11-enoyl-sn-glycerol 3-phosphate + Water => Glycerol 3-phosphate + 2 proton + octadecenoate (n-C18:1)  (cytosol)
   Genes: WP_000487682.1 or SEEECHS4_RS37015
   MetaNetX MNXR69352

172. Lysophospholipase L2 (2-acylglycerophosphoethanolamine, n-C12:0), EC 3.1.1.5
   2-Acyl-sn-glycero-3-phosphoethanolamine (n-C12:0) + Water => laurate + sn-Glycero-3-phosphoethanolamine + proton  (cytosol)
   Genes: WP_000487682.1 or SEEECHS4_RS37015
   MetaNetX MNXR94217

173. Lysophospholipase L2 (2-acylglycerophosphoethanolamine, n-C14:0), EC 3.1.1.5
   2-Acyl-sn-glycero-3-phosphoethanolamine (n-C14:0) + Water => sn-Glycero-3-phosphoethanolamine + proton + tetradecanoate (n-C14:0)  (cytosol)
   Genes: WP_000487682.1 or SEEECHS4_RS37015
   MetaNetX MNXR3312

174. Lysophospholipase L2 (2-acylglycerophosphoethanolamine, n-C14:1), EC 3.1.1.5
   2-Acyl-sn-glycero-3-phosphoethanolamine (n-C14:1) + Water => sn-Glycero-3-phosphoethanolamine + proton + tetradecenoate (n-C14:1)  (cytosol)
   Genes: SEEECHS4_RS37015 or WP_000487682.1
   MetaNetX MNXR94218

175. Lysophospholipase L2 (2-acylglycerophosphoethanolamine, n-C16:0), EC 3.1.1.5
   2-Acyl-sn-glycero-3-phosphoethanolamine (n-C16:0) + Water => sn-Glycero-3-phosphoethanolamine + proton + Hexadecanoate (n-C16:0)  (cytosol)
   Genes: SEEECHS4_RS37015 or WP_000487682.1
   MetaNetX MNXR69370

176. Lysophospholipase L2 (2-acylglycerophosphoethanolamine, n-C16:1), EC 3.1.1.5
   2-Acyl-sn-glycero-3-phosphoethanolamine (n-C16:1) + Water => sn-Glycero-3-phosphoethanolamine + proton + Hexadecenoate (n-C16:1)  (cytosol)
   Genes: WP_000487682.1 or SEEECHS4_RS37015
   MetaNetX MNXR94219

177. Lysophospholipase L2 (2-acylglycerophosphoethanolamine, n-C18:0), EC 3.1.1.5
   2-Acyl-sn-glycero-3-phosphoethanolamine (n-C18:0) + Water => sn-Glycero-3-phosphoethanolamine + proton + octadecanoate (n-C18:0)  (cytosol)
   Genes: SEEECHS4_RS37015 or WP_000487682.1
   MetaNetX MNXR69371

178. Lysophospholipase L2 (2-acylglycerophosphoethanolamine, n-C18:1), EC 3.1.1.5
   2-Acyl-sn-glycero-3-phosphoethanolamine (n-C18:1) + Water => sn-Glycero-3-phosphoethanolamine + proton + octadecenoate (n-C18:1)  (cytosol)
   Genes: SEEECHS4_RS37015 or WP_000487682.1
   MetaNetX MNXR94220

179. Lysophospholipase L2 (2-acylglycerophosphoglycerol, n-C12:0), EC 3.1.1.5
   2-Acyl-sn-glycero-3-phosphoglycerol (n-C12:0) + Water => laurate + Glycerophosphoglycerol + proton  (cytosol)
   Genes: SEEECHS4_RS37015 or WP_000487682.1
   MetaNetX MNXR94221

180. Lysophospholipase L2 (2-acylglycerophosphoglycerol, n-C14:0), EC 3.1.1.5
   2-Acyl-sn-glycero-3-phosphoglycerol (n-C14:0) + Water => Glycerophosphoglycerol + proton + tetradecanoate (n-C14:0)  (cytosol)
   Genes: SEEECHS4_RS37015 or WP_000487682.1
   MetaNetX MNXR94222

181. Lysophospholipase L2 (2-acylglycerophosphoglycerol, n-C14:1), EC 3.1.1.5
   2-Acyl-sn-glycero-3-phosphoglycerol (n-C14:1) + Water => Glycerophosphoglycerol + proton + tetradecenoate (n-C14:1)  (cytosol)
   Genes: SEEECHS4_RS37015 or WP_000487682.1
   MetaNetX MNXR94223

182. Lysophospholipase L2 (2-acylglycerophosphoglycerol, n-C16:0), EC 3.1.1.5
   2-Acyl-sn-glycero-3-phosphoglycerol (n-C16:0) + Water => Glycerophosphoglycerol + proton + Hexadecanoate (n-C16:0)  (cytosol)
   Genes: SEEECHS4_RS37015 or WP_000487682.1
   MetaNetX MNXR94224

183. Lysophospholipase L2 (2-acylglycerophosphoglycerol, n-C16:1), EC 3.1.1.5
   2-Acyl-sn-glycero-3-phosphoglycerol (n-C16:1) + Water => Glycerophosphoglycerol + proton + Hexadecenoate (n-C16:1)  (cytosol)
   Genes: WP_000487682.1 or SEEECHS4_RS37015
   MetaNetX MNXR94225

184. Lysophospholipase L2 (2-acylglycerophosphoglycerol, n-C18:0), EC 3.1.1.5
   2-Acyl-sn-glycero-3-phosphoglycerol (n-C18:0) + Water => Glycerophosphoglycerol + proton + octadecanoate (n-C18:0)  (cytosol)
   Genes: SEEECHS4_RS37015 or WP_000487682.1
   MetaNetX MNXR94226

185. Lysophospholipase L2 (2-acylglycerophosphoglycerol, n-C18:1), EC 3.1.1.5
   2-Acyl-sn-glycero-3-phosphoglycerol (n-C18:1) + Water => Glycerophosphoglycerol + proton + octadecenoate (n-C18:1)  (cytosol)
   Genes: WP_000487682.1 or SEEECHS4_RS37015
   MetaNetX MNXR94227

186. Serine-phosphoethanolamine ethanolaminephosphohydrolase
   Water + Serine phosphoethanolamine <=> O-phosphonatoethanaminium(1-) + proton + L-serine  (cytosol)
   Genes: SEEECHS4_RS35670

187. Phosphoethanolamine Cytidyltransferase, EC 2.7.7.14
   CTP + O-phosphonatoethanaminium(1-) + proton => CDP-ethanolamine(1-) + Diphosphate  (cytosol)
   Genes: SEEECHS4_RS28235
   Rhea 24595; KEGG R02038; MetaNetX MNXR102498

188. Alkyl Acylglycerol Phosphoethanolamine Transferase
   1-alkyl 2-acylglycerol + CDP-ethanolamine(1-) + proton => 1-alkyl 2-acylglycerol 3-phosphoethanolamine + CMP + Water  (cytosol)
   Genes: SEEECHS4_RS33420 or WP_000964141.1

189. S-Adenosyl-L-Methionine:Ethanolamine-Phosphate N-Methyltransferase, EC 2.1.1.103
   S-Adenosyl-L-methionine + O-phosphonatoethanaminium(1-) <=> N-methylethanolaminium phosphate(1-) + S-Adenosyl-L-homocysteine + proton  (cytosol)
   Genes: WP_000138962.1
   KEGG R02037; MetaNetX MNXR105345

190. CTP:N-methylethanolamine-phosphate cytidylyltransferase
   N-methylethanolaminium phosphate(1-) + CTP + proton <=> CDP-N-methylethanolamine + Diphosphate  (cytosol)
   Genes: WP_000741653.1 or SEEECHS4_RS34385

Subsystem: Glycerophospholipid metabolism